Histidine metabolism in Clostridium polysaccharolyticum DSM 1801
Subsystem of EMBL GEMs Clostridium polysaccharolyticum DSM 1801, a genome-scale metabolic model of Clostridium polysaccharolyticum DSM 1801. It holds 10 reactions and 14 genes.
The model file names no subsystems; reactions are grouped by the subsystem or pathway that their identifiers have in BiGG, VMH, KEGG or MetaCyc, so a group may be only a fragment of its pathway.

reaction | equation | compartment | EC | gene rule | PMID
Phosphoribosylpyrophosphate synthetase | ATP + Alpha-D-Ribose 5-phosphate <=> AMP + H+ + 5-Phospho-alpha-D-ribose 1-diphosphate | cytosol | 2.7.6.1 | WP_092478839.1 or WP_092478931.1 | -
ATP phosphoribosyltransferase | ATP + 5-Phospho-alpha-D-ribose 1-diphosphate => Diphosphate + 1-(5-Phosphoribosyl)-ATP | cytosol | 2.4.2.17 | WP_092477267.1 | -
Phosphoribosyl-ATP pyrophosphatase | H2O + 1-(5-Phosphoribosyl)-ATP => H+ + Diphosphate + 1-(5-Phosphoribosyl)-AMP | cytosol | 3.6.1.31 | WP_092477263.1 | -
Phosphoribosyl-AMP cyclohydrolase | H2O + 1-(5-Phosphoribosyl)-AMP => 1-(5-Phosphoribosyl)-5-[(5-phosphoribosylamino)methylideneamino]imidazole-4-carboxamide | cytosol | 3.5.4.19 | WP_092477263.1 | -
1-(5-phosphoribosyl)-5-[(5-phosphoribosylamino)methylideneamino)imidazole-4-carboxamide isomerase | 1-(5-Phosphoribosyl)-5-[(5-phosphoribosylamino)methylideneamino]imidazole-4-carboxamide <=> 5-[(5-phospho-1-deoxyribulos-1-ylamino)methylideneamino]-1-(5-phosphoribosyl)imidazole-4-carboxamide | cytosol | 5.3.1.16 | WP_092477264.1 or WP_092477977.1 | -
Imidazole-glycerol-3-phosphate synthase | L-Glutamine + 5-[(5-phospho-1-deoxyribulos-1-ylamino)methylideneamino]-1-(5-phosphoribosyl)imidazole-4-carboxamide => 5-Amino-1-(5-Phospho-D-ribosyl)imidazole-4-carboxamide + D-erythro-1-(Imidazol-4-yl)glycerol 3-phosphate + L-Glutamate + H+ | cytosol | 4.1.3.- | WP_092478970.1 and WP_092478971.1 | -
Imidazoleglycerol-phosphate dehydratase | D-erythro-1-(Imidazol-4-yl)glycerol 3-phosphate => H2O + 3-(Imidazol-4-yl)-2-oxopropyl phosphate | cytosol | 4.2.1.19 | WP_092477265.1 | -
Histidinol-phosphate transaminase | L-Glutamate + 3-(Imidazol-4-yl)-2-oxopropyl phosphate => 2-Oxoglutarate + L-Histidinol phosphate | cytosol | 2.6.1.9 | WP_092475495.1 or WP_092478362.1 | -
Histidinol-phosphatase | H2O + L-Histidinol phosphate => L-Histidinol + Phosphate | cytosol | 3.1.3.15 | WP_092476828.1 or WP_092478504.1 | -
Histidinol dehydrogenase | H2O + L-Histidinol + 2 Nicotinamide adenine dinucleotide => 3 H+ + L-Histidine + 2 Nicotinamide adenine dinucleotide - reduced | cytosol | 1.1.1.23 | WP_092477266.1 | -

Genes: WP_092477267.1, WP_092477266.1, WP_092476828.1, WP_092478504.1, WP_092475495.1, WP_092478362.1, WP_092478970.1, WP_092478971.1, WP_092477265.1, WP_092477263.1, WP_092477264.1, WP_092477977.1, WP_092478839.1, WP_092478931.1